A KEGG organism pathway
Organism: Hemitrygon akajei (red stingray) (Eukaryotes > Animals > other Vertebrates > Cartilaginous fishes)
Genes are placed on KEGG's reference pathway by orthology. The organism may not use every step.

Reaction sequence 1 (genes listed for only part of it):
Step 1: UDP-N-acetyl-alpha-D-glucosamine => N-Acetyl-D-mannosamine. UDP-N-acetyl-alpha-D-glucosamine + H2O <=> N-Acetyl-D-mannosamine + UDP (R00414, EC 3.2.1.183). Catalysed by bifunctional UDP-N-acetylglucosamine 2-epimerase / N-acetylmannosamine kinase: gne (140737586).
Step 2: N-Acetyl-D-mannosamine => N-Acetyl-D-mannosamine 6-phosphate. ATP + N-Acetyl-D-mannosamine <=> ADP + N-Acetyl-D-mannosamine 6-phosphate (R02705, EC 2.7.1.60). Catalysed by bifunctional UDP-N-acetylglucosamine 2-epimerase / N-acetylmannosamine kinase: gne.
Step 3: N-Acetyl-D-mannosamine 6-phosphate => N-Acetylneuraminate 9-phosphate. N-Acetylneuraminate 9-phosphate + Orthophosphate <=> N-Acetyl-D-mannosamine 6-phosphate + Phosphoenolpyruvate + H2O (R04435, EC 2.5.1.56, 2.5.1.57). Catalysed by sialic acid synthase: nansa (140726224), 140726225.
Step 4: N-Acetylneuraminate 9-phosphate => N-Acetylneuraminate. N-Acetylneuraminate 9-phosphate + H2O <=> N-Acetylneuraminate + Orthophosphate (R01805, EC 3.1.3.29). Catalysed by N-acylneuraminate-9-phosphatase: nanp (140733118).
Step 5: N-Acetylneuraminate <=> CMP-N-acetylneuraminate. Reaction R01117. No gene is listed for this step.
Step 6: CMP-N-acetylneuraminate <=> CMP-N-glycoloylneuraminate. Reaction R01115. No gene is listed for this step.

Reaction sequence 2:
Step 1: alpha-D-Glucose => alpha-D-Glucose 6-phosphate. ATP + alpha-D-Glucose <=> ADP + alpha-D-Glucose 6-phosphate (R01786, EC 2.7.1.1, 2.7.1.2). Catalysed by hexokinase: hk1 (140715249), 140715250, hk2 (140735306); glucokinase: gck (140733631).
Step 2: alpha-D-Glucose 6-phosphate => D-Glucose 1-phosphate. D-Glucose 1-phosphate <=> alpha-D-Glucose 6-phosphate (R00959, EC 5.4.2.2). Catalysed by phosphoglucomutase: pgm1 (140737065); phosphoglucomutase / phosphopentomutase: pgm2 (140737959).
Step 3: D-Glucose 1-phosphate => UDP-glucose. UTP + D-Glucose 1-phosphate <=> Diphosphate + UDP-glucose (R00289, EC 2.7.7.9). Catalysed by UTP--glucose-1-phosphate uridylyltransferase: ugp2b (140730564).

Reaction sequence 3 (genes listed for only part of it):
Step 1: D-Fructose 6-phosphate => D-Glucosamine 6-phosphate. Reaction R00768. No gene is listed for this step.
Step 2: D-Glucosamine 6-phosphate => N-Acetyl-D-glucosamine 6-phosphate. Acetyl-CoA + D-Glucosamine 6-phosphate <=> CoA + N-Acetyl-D-glucosamine 6-phosphate (R02058, EC 2.3.1.4). Catalysed by glucosamine-phosphate N-acetyltransferase: gnpnat1 (140724979).
Step 3: N-Acetyl-D-glucosamine 6-phosphate <=> N-Acetyl-alpha-D-glucosamine 1-phosphate (R08193, EC 5.4.2.3). Catalysed by phosphoacetylglucosamine mutase: pgm3 (140730804).
Step 4: N-Acetyl-alpha-D-glucosamine 1-phosphate => UDP-N-acetyl-alpha-D-glucosamine. UTP + N-Acetyl-alpha-D-glucosamine 1-phosphate <=> Diphosphate + UDP-N-acetyl-alpha-D-glucosamine (R00416, EC 2.7.7.23). Catalysed by UDP-N-acetylglucosamine/UDP-N-acetylgalactosamine diphosphorylase: 140730988, uap1 (140737231).

Reaction sequence 4:
Step 1: D-Mannose => D-Mannose 6-phosphate. ATP + D-Mannose <=> ADP + D-Mannose 6-phosphate (R01326, EC 2.7.1.1). Catalysed by hexokinase: hk1, 140715250, hk2.
Step 2: D-Mannose 6-phosphate <=> D-Mannose 1-phosphate (R01818, EC 5.4.2.8). Catalysed by phosphomannomutase: pmm1l (140719303), pmm2 (140735473).
Step 3: D-Mannose 1-phosphate => GDP-mannose. GTP + D-Mannose 1-phosphate <=> Diphosphate + GDP-mannose (R00885, EC 2.7.7.13). Catalysed by mannose-1-phosphate guanylyltransferase: 140728116, gmppb (140741960).

Reaction sequence 5:
Step 1: alpha-D-Galactose => alpha-D-Galactose 1-phosphate. ATP + alpha-D-Galactose <=> ADP + alpha-D-Galactose 1-phosphate (R01092, EC 2.7.1.6). Catalysed by galactokinase: galk1 (140714977).
Step 2: alpha-D-Galactose 1-phosphate => UDP-alpha-D-galactose. UDP-glucose + alpha-D-Galactose 1-phosphate <=> D-Glucose 1-phosphate + UDP-alpha-D-galactose (R00955, EC 2.7.7.12). Catalysed by UDPglucose--hexose-1-phosphate uridylyltransferase: galt (140737697).

Reaction sequence 6:
Step 1: GDP-mannose => GDP-4-dehydro-6-deoxy-D-mannose. GDP-mannose <=> GDP-4-dehydro-6-deoxy-D-mannose + H2O (R00888, EC 4.2.1.47). Catalysed by GDPmannose 4,6-dehydratase: gmds (140713741).
Step 2: GDP-4-dehydro-6-deoxy-D-mannose => GDP-L-fucose. GDP-L-fucose + NADP+ <=> GDP-4-dehydro-6-deoxy-D-mannose + NADPH + H+ (R05692, EC 1.1.1.271). Catalysed by GDP-L-fucose synthase: 140732431.

Reaction sequence 7 (genes listed for only part of it):
Step 1: UDP-glucose => UDP-glucuronate. UDP-glucose + H2O + 2 NAD+ <=> UDP-glucuronate + 2 NADH + 2 H+ (R00286, EC 1.1.1.22). Catalysed by UDPglucose 6-dehydrogenase: ugdh (140737947), 140739273.
Step 2: UDP-glucuronate => UDP-D-xylose. UDP-glucuronate <=> UDP-D-xylose + CO2 (R01384, EC 4.1.1.35). Catalysed by UDP-glucuronate decarboxylase: uxs1 (140726763).
Step 3: UDP-D-xylose <=> UDP-L-arabinose. Reaction R01473. No gene is listed for this step.

Reaction sequence 8 (genes listed for only part of it):
Step 1: myo-Inositol => D-Glucuronate. myo-Inositol + Oxygen <=> D-Glucuronate + H2O (R01184, EC 1.13.99.1). Catalysed by inositol oxygenase: miox (140738822).
Step 2: D-Glucuronate => D-Glucuronate 1-phosphate. ATP + D-Glucuronate <=> ADP + D-Glucuronate 1-phosphate (R01476, EC 2.7.1.43). Catalysed by glucuronokinase: gkup (140716914).
Step 3: D-Glucuronate 1-phosphate => UDP-glucuronate. Reaction R01381. No gene is listed for this step.

Further reactions:
dTDP-glucose => dTDP-4-oxo-6-deoxy-D-glucose. dTDP-glucose <=> dTDP-4-oxo-6-deoxy-D-glucose + H2O (R06513, EC 4.2.1.46). Catalysed by dTDP-glucose 4,6-dehydratase: 140715265.
D-Fructose 6-phosphate <=> D-Mannose 6-phosphate. D-Mannose 6-phosphate <=> D-Fructose 6-phosphate (R00772, EC 5.3.1.8). Catalysed by mannose-6-phosphate isomerase: mpi (140714341).
N-Acetyl-alpha-D-galactosamine 1-phosphate => UDP-N-acetyl-D-galactosamine. UTP + N-Acetyl-alpha-D-galactosamine 1-phosphate <=> Diphosphate + UDP-N-acetyl-D-galactosamine (R10183, EC 2.7.7.83). Catalysed by UDP-N-acetylglucosamine/UDP-N-acetylgalactosamine diphosphorylase: 140730988, uap1.
D-Mannose 6-phosphate => 3-Deoxy-D-glycero-D-galacto-non-2-ulopyranosonate 9-phosphate. Phosphoenolpyruvate + D-Mannose 6-phosphate + H2O <=> 3-Deoxy-D-glycero-D-galacto-non-2-ulopyranosonate 9-phosphate + Orthophosphate (R11439, EC 2.5.1.132). Catalysed by sialic acid synthase: nansa, 140726225.
N-Acetyl-D-glucosamine => N-Acetyl-D-glucosamine 6-phosphate. ATP + N-Acetyl-D-glucosamine <=> ADP + N-Acetyl-D-glucosamine 6-phosphate (R01201, EC 2.7.1.59). Catalysed by N-acetylglucosamine kinase: nagk (140726123).
UDP-glucose <=> UDP-alpha-D-galactose (R00291, EC 5.1.3.2). Catalysed by UDP-glucose 4-epimerase: gale (140719679).
alpha-D-Glucose 6-phosphate <=> D-Fructose 6-phosphate (R13199, EC 5.3.1.9). Catalysed by glucose-6-phosphate isomerase: gpib (140740880).
D-Fructose => D-Fructose 6-phosphate. ATP + D-Fructose <=> ADP + D-Fructose 6-phosphate (R00760, EC 2.7.1.1). Catalysed by hexokinase: hk1, 140715250, hk2.
D-Glucosamine => D-Glucosamine 6-phosphate. ATP + D-Glucosamine <=> ADP + D-Glucosamine 6-phosphate (R01961, EC 2.7.1.1). Catalysed by hexokinase: hk1, 140715250, hk2.
N-Acetyl-D-galactosamine => N-Acetyl-alpha-D-galactosamine 1-phosphate. N-Acetyl-D-galactosamine + ATP <=> N-Acetyl-alpha-D-galactosamine 1-phosphate + ADP (R08967, EC 2.7.1.157). Catalysed by N-acetylgalactosamine kinase: galk2 (140718857).

Name of this pathway: Biosynthesis of nucleotide sugars - Hemitrygon akajei (red stingray)
KEGG pathway haka01250
Class: Pathway map

Modules complete in this genome:
UDP-Glc biosynthesis, Glc => UDP-Glc (M00549)
UDP-Gal biosynthesis, Gal => UDP-Gal (M00554)
UDP-GlcNAc biosynthesis, eukaryotes, Fru-6P => UDP-GlcNAc (M00892)
CMP-Neu5Ac/Neu5Gc biosynthesis, animals, UDP-GlcNAc => CMP-Neu5Ac => CMP-Neu5Gc (M00955)
GDP-L-Fuc biosynthesis, GDP-Man => GDP-L-Fuc (M01016)
UDP-GlcNAc biosynthesis, GlcNAc => UDP-GlcNAc (M01003)
GDP-Man biosynthesis, Man => GDP-Man (M01015)
GDP-Man biosynthesis, Fru-6P => GDP-Man (M01000)
